# Biosynthesis of cofactors - Rhodococcus triatomae (part 2 of 2)
KEGG pathway rtm01240
Organism: Rhodococcus triatomae (Prokaryotes > Bacteria > Actinomycetota > Rhodococcus)
Genes are placed on KEGG's reference pathway by orthology. The organism may not use every step.

Riboflavin biosynthesis, plants and bacteria, GTP => riboflavin/FMN/FAD (module M00125, partly present)
9) FMN => FAD. ATP + FMN <=> Diphosphate + FAD (R00161, EC 2.7.7.2). Catalysed by riboflavin kinase / FMN adenylyltransferase: G4H71_19470.

Menaquinone biosynthesis, chorismate (+ polyprenyl-PP) => menaquinol (module M00116, partly present)
1) Chorismate <=> Isochorismate. Reaction R01717. No gene is listed for this step.
2) Isochorismate => 2-Succinyl-5-enolpyruvyl-6-hydroxy-3-cyclohexene-1-carboxylate. Isochorismate + 2-Oxoglutarate <=> 2-Succinyl-5-enolpyruvyl-6-hydroxy-3-cyclohexene-1-carboxylate + CO2 (R08165, EC 2.2.1.9). Catalysed by 2-succinyl-5-enolpyruvyl-6-hydroxy-3-cyclohexene-1-carboxylate synthase: G4H71_15905.
3) 2-Succinyl-5-enolpyruvyl-6-hydroxy-3-cyclohexene-1-carboxylate => (1R,6R)-6-Hydroxy-2-succinylcyclohexa-2,4-diene-1-carboxylate. Reaction R08166. No gene is listed for this step.
4) (1R,6R)-6-Hydroxy-2-succinylcyclohexa-2,4-diene-1-carboxylate => 2-Succinylbenzoate. 2-Succinylbenzoate + H2O <=> (1R,6R)-6-Hydroxy-2-succinylcyclohexa-2,4-diene-1-carboxylate (R04031, EC 4.2.1.113). Catalysed by o-succinylbenzoate synthase: G4H71_15890.
5) 2-Succinylbenzoate => 2-Succinylbenzoyl-CoA. ATP + 2-Succinylbenzoate + CoA <=> AMP + Diphosphate + 2-Succinylbenzoyl-CoA (R04030, EC 6.2.1.26). Catalysed by o-succinylbenzoate---CoA ligase: G4H71_15805.
6) 2-Succinylbenzoyl-CoA => 1,4-Dihydroxy-2-naphthoyl-CoA. 2-Succinylbenzoyl-CoA <=> 1,4-Dihydroxy-2-naphthoyl-CoA + H2O (R07263, EC 4.1.3.36). Catalysed by naphthoate synthase: G4H71_15875.
7) 1,4-Dihydroxy-2-naphthoyl-CoA => 1,4-Dihydroxy-2-naphthoate. 1,4-Dihydroxy-2-naphthoyl-CoA + H2O <=> 1,4-Dihydroxy-2-naphthoate + CoA (R07262, EC 3.1.2.28). Catalysed by 1,4-dihydroxy-2-naphthoyl-CoA hydrolase: G4H71_21400.
8) 1,4-Dihydroxy-2-naphthoate + all-trans-Polyprenyl diphosphate => Demethylmenaquinol. all-trans-Polyprenyl diphosphate + 1,4-Dihydroxy-2-naphthoate <=> Demethylmenaquinol + Diphosphate + CO2 (R10757, EC 2.5.1.74). Catalysed by 1,4-dihydroxy-2-naphthoate polyprenyltransferase: G4H71_15765.
9) Demethylmenaquinol => Menaquinol. Demethylmenaquinol + S-Adenosyl-L-methionine <=> Menaquinol + S-Adenosyl-L-homocysteine (R09736, EC 2.1.1.163). Catalysed by demethylmenaquinone methyltransferase / 2-methoxy-6-polyprenyl-1,4-benzoquinol methylase: G4H71_15925.

De novo pyrimidine biosynthesis, glutamine (+ PRPP) => UMP (module M00051, partly present)
1) L-Glutamine => Carbamoyl phosphate. 2 ATP + L-Glutamine + HCO3- + H2O <=> 2 ADP + Orthophosphate + L-Glutamate + Carbamoyl phosphate (R00575, EC 6.3.5.5). Catalysed by carbamoyl-phosphate synthase large subunit: carB (G4H71_20900); carbamoyl-phosphate synthase small subunit: carA (G4H71_20895).
2) Carbamoyl phosphate => N-Carbamoyl-L-aspartate. Carbamoyl phosphate + L-Aspartate <=> Orthophosphate + N-Carbamoyl-L-aspartate (R01397, EC 2.1.3.2). Catalysed by aspartate carbamoyltransferase catalytic subunit: G4H71_20880.
3) N-Carbamoyl-L-aspartate => (S)-Dihydroorotate. (S)-Dihydroorotate + H2O <=> N-Carbamoyl-L-aspartate (R01993, EC 3.5.2.3). Catalysed by dihydroorotase: G4H71_20885.
4) (S)-Dihydroorotate => Orotate. (S)-Dihydroorotate + Quinone <=> Orotate + Hydroquinone (R01868, EC 1.3.5.2). Catalysed by dihydroorotate dehydrogenase: G4H71_21995.
5) Orotate + 5-Phospho-alpha-D-ribose 1-diphosphate => Orotidine 5'-phosphate. Orotidine 5'-phosphate + Diphosphate <=> Orotate + 5-Phospho-alpha-D-ribose 1-diphosphate (R01870, EC 2.4.2.10). Catalysed by orotate phosphoribosyltransferase: G4H71_13860.
6) Orotidine 5'-phosphate => UMP. Orotidine 5'-phosphate <=> UMP + CO2 (R00965, EC 4.1.1.23). Catalysed by orotidine-5'-phosphate decarboxylase: pyrF (G4H71_20905).

Thiamine biosynthesis, prokaryotes, AIR (+ DXP/glycine) => TMP/TPP (module M00895, partly present)
1) Sulfur-carrier protein => Adenylyl-[sulfur-carrier protein]. Reaction R07459. No gene is listed for this step.
2) Adenylyl-[sulfur-carrier protein] => Thiocarboxy-[sulfur-carrier protein]. Reaction R07461. No gene is listed for this step.
3) New starting compound: Glycine => Iminoglycine. Glycine + Oxygen <=> Iminoglycine + Hydrogen peroxide (R07463, EC 1.4.3.19). Catalysed by glycine oxidase: thiO (G4H71_14655).
4) 1-Deoxy-D-xylulose 5-phosphate + Iminoglycine + Thiocarboxy-[sulfur-carrier protein] => 2-[(2R,5Z)-2-Carboxy-4-methylthiazol-5(2H)-ylidene]ethyl phosphate. 1-Deoxy-D-xylulose 5-phosphate + Iminoglycine + Thiocarboxy-[sulfur-carrier protein] <=> 2-[(2R,5Z)-2-Carboxy-4-methylthiazol-5(2H)-ylidene]ethyl phosphate + Sulfur-carrier protein + 2 H2O (R10247, EC 2.8.1.10). Catalysed by thiazole synthase: G4H71_14665.
5) 2-[(2R,5Z)-2-Carboxy-4-methylthiazol-5(2H)-ylidene]ethyl phosphate => 2-(2-Carboxy-4-methylthiazol-5-yl)ethyl phosphate. Reaction R09977. No gene is listed for this step.
6) New starting compound: Aminoimidazole ribotide => 4-Amino-2-methyl-5-(phosphooxymethyl)pyrimidine. Reaction R03472. No gene is listed for this step.
7) 4-Amino-2-methyl-5-(phosphooxymethyl)pyrimidine => 4-Amino-5-hydroxymethyl-2-methylpyrimidine diphosphate. ATP + 4-Amino-2-methyl-5-(phosphooxymethyl)pyrimidine <=> ADP + 4-Amino-5-hydroxymethyl-2-methylpyrimidine diphosphate (R04509, EC 2.7.4.7). Catalysed by hydroxymethylpyrimidine/phosphomethylpyrimidine kinase: thiD (G4H71_14690).
8) 4-Amino-5-hydroxymethyl-2-methylpyrimidine diphosphate + 2-(2-Carboxy-4-methylthiazol-5-yl)ethyl phosphate => Thiamin monophosphate. 4-Amino-5-hydroxymethyl-2-methylpyrimidine diphosphate + 2-(2-Carboxy-4-methylthiazol-5-yl)ethyl phosphate <=> Thiamin monophosphate + Diphosphate + CO2 (R10712, EC 2.5.1.3). Catalysed by thiamine-phosphate pyrophosphorylase: G4H71_14650.
9) Thiamin monophosphate => Thiamin diphosphate. ATP + Thiamin monophosphate <=> ADP + Thiamin diphosphate (R00617, EC 2.7.4.16). Catalysed by thiamine-monophosphate kinase: G4H71_18865.

Pantothenate biosynthesis, valine/L-aspartate => pantothenate (module M00119, partly present)
1) L-Valine <=> 3-Methyl-2-oxobutanoic acid. L-Valine + 2-Oxoglutarate <=> 3-Methyl-2-oxobutanoic acid + L-Glutamate (R01214, EC 2.6.1.42). Catalysed by branched-chain amino acid aminotransferase: G4H71_01120, G4H71_13960.
2) 3-Methyl-2-oxobutanoic acid => 2-Dehydropantoate. 5,10-Methylenetetrahydrofolate + 3-Methyl-2-oxobutanoic acid + H2O <=> Tetrahydrofolate + 2-Dehydropantoate (R01226, EC 2.1.2.11). Catalysed by 3-methyl-2-oxobutanoate hydroxymethyltransferase: panB (G4H71_01210).
3) 2-Dehydropantoate => (R)-Pantoate. Reaction R02472. No gene is listed for this step.
4) New starting compound: L-Aspartate => beta-Alanine. L-Aspartate <=> beta-Alanine + CO2 (R00489, EC 4.1.1.11). Catalysed by aspartate 1-decarboxylase: G4H71_04190, G4H71_07850.
5) (R)-Pantoate + beta-Alanine => Pantothenate. ATP + (R)-Pantoate + beta-Alanine <=> AMP + Diphosphate + Pantothenate (R02473, EC 6.3.2.1). Catalysed by pantoate--beta-alanine ligase: G4H71_07855.

Molybdenum cofactor biosynthesis, GTP => molybdenum cofactor (module M00880, partly present)
1) GTP => (8S)-3',8-Cyclo-7,8-dihydroguanosine 5'-triphosphate. GTP + S-Adenosyl-L-methionine + Reduced acceptor <=> (8S)-3',8-Cyclo-7,8-dihydroguanosine 5'-triphosphate + 5'-Deoxyadenosine + L-Methionine + Acceptor (R09394, EC 4.1.99.22). Catalysed by GTP 3',8-cyclase: moaA (G4H71_18450).
2) (8S)-3',8-Cyclo-7,8-dihydroguanosine 5'-triphosphate => Precursor Z. (8S)-3',8-Cyclo-7,8-dihydroguanosine 5'-triphosphate + H2O <=> Precursor Z + Diphosphate (R11372, EC 4.6.1.17). Catalysed by cyclic pyranopterin monophosphate synthase: G4H71_18440.
3) Precursor Z => Molybdopterin. Precursor Z + 2 Thiocarboxy-[sulfur-carrier protein] <=> Molybdopterin + 2 Sulfur-carrier protein (R09395, EC 2.8.1.12). Catalysed by molybdopterin synthase catalytic subunit: G4H71_18435.
4) Molybdopterin => Adenylated molybdopterin. Reaction R09726. No gene is listed for this step.
5) Adenylated molybdopterin => Molybdoenzyme molybdenum cofactor. Adenylated molybdopterin + Molybdate <=> Molybdoenzyme molybdenum cofactor + AMP + H2O (R09735, EC 2.10.1.1). Catalysed by molybdopterin molybdotransferase: G4H71_05165, G4H71_18445.

C1-unit interconversion, prokaryotes (module M00140, partly present)
1) Tetrahydrofolate => 5,10-Methylenetetrahydrofolate. 5,10-Methylenetetrahydrofolate + Glycine + H2O <=> Tetrahydrofolate + L-Serine (R00945, EC 2.1.2.1). Catalysed by glycine hydroxymethyltransferase: G4H71_04255.
2) 5,10-Methylenetetrahydrofolate <=> 5,10-Methenyltetrahydrofolate. 5,10-Methylenetetrahydrofolate + NADP+ <=> 5,10-Methenyltetrahydrofolate + NADPH (R01220, EC 1.5.1.5). Catalysed by methylenetetrahydrofolate dehydrogenase (NADP+) / methenyltetrahydrofolate cyclohydrolase: G4H71_17350.
3) 5,10-Methenyltetrahydrofolate <=> 10-Formyltetrahydrofolate. 5,10-Methenyltetrahydrofolate + H2O <=> 10-Formyltetrahydrofolate + H+ (R01655, EC 3.5.4.9). Catalysed by methylenetetrahydrofolate dehydrogenase (NADP+) / methenyltetrahydrofolate cyclohydrolase: G4H71_17350.
4) 10-Formyltetrahydrofolate => Tetrahydrofolate. Reaction R00943. No gene is listed for this step.

Further reactions
- Cobalt-sirohydrochlorin => Cobalt-factor III. Cobalt-sirohydrochlorin + S-Adenosyl-L-methionine <=> Cobalt-factor III + S-Adenosyl-L-homocysteine (R05808, EC 2.1.1.151). Catalysed by precorrin-2 C20-methyltransferase / precorrin-3B C17-methyltransferase: G4H71_21735.
- Cobalt-precorrin 4 => Cobalt-precorrin 5A. Cobalt-precorrin 4 + S-Adenosyl-L-methionine <=> Cobalt-precorrin 5A + S-Adenosyl-L-homocysteine (R05810, EC 2.1.1.271). Catalysed by precorrin-4/cobalt-precorrin-4 C11-methyltransferase: cobM.
- Cobalt-precorrin 5A => Cobalt-precorrin 5B. Cobalt-precorrin 5A + H2O <=> Cobalt-precorrin 5B + Acetaldehyde (R07772, EC 3.7.1.12). Catalysed by cobalt-precorrin 5A hydrolase: G4H71_19350.
- Cobalt-precorrin 6 => Cobalt-dihydro-precorrin 6. Cobalt-precorrin 6 + NADH + H+ <=> Cobalt-dihydro-precorrin 6 + NAD+ (R05812, EC 1.3.1.106). Catalysed by precorrin-6A/cobalt-precorrin-6A reductase: G4H71_21745.
- Cobalt-dihydro-precorrin 6 => Cobalt-precorrin 7. Cobalt-dihydro-precorrin 6 + S-Adenosyl-L-methionine <=> Cobalt-precorrin 7 + S-Adenosyl-L-homocysteine + CO2 (R07774, EC 2.1.1.196). Catalysed by precorrin-6B C5,15-methyltransferase / cobalt-precorrin-6B C5,C15-methyltransferase: cbiE.
- Cobalt-precorrin 7 => Cobalt-precorrin 8. Cobalt-precorrin 7 + S-Adenosyl-L-methionine <=> Cobalt-precorrin 8 + S-Adenosyl-L-homocysteine (R07775, EC 2.1.1.289). Catalysed by precorrin-6B C5,15-methyltransferase / cobalt-precorrin-6B C5,C15-methyltransferase: cbiE.
- Cobalt-precorrin 8 <=> Cobyrinate (R05814, EC 5.4.99.60). Catalysed by precorrin-8X/cobalt-precorrin-8 methylmutase: G4H71_21730.
- Cobyrinate => Cob(II)yrinate a,c diamide. Cobyrinate + 2 L-Glutamine + 2 ATP + 2 H2O <=> Cob(II)yrinate a,c diamide + 2 L-Glutamate + 2 ADP + 2 Orthophosphate (R05815, EC 6.3.5.11). Catalysed by cobyrinic acid a,c-diamide synthase: G4H71_19345.
- 3-Ketoglutaryl-[acp] methyl ester => 3-Hydroxyglutaryl-[acp] methyl ester. 3-Ketoglutaryl-[acp] methyl ester + NADPH + H+ <=> 3-Hydroxyglutaryl-[acp] methyl ester + NADP+ (R10116, EC 1.1.1.100). Catalysed by 3-oxoacyl-[acyl-carrier protein] reductase: G4H71_06315, G4H71_07285, G4H71_11990, fabG (G4H71_12175), G4H71_12860, G4H71_14960, G4H71_16125.
- 3-Ketopimeloyl-[acp] methyl ester => 3-Hydroxypimeloyl-[acp] methyl ester. 3-Ketopimeloyl-[acp] methyl ester + NADPH + H+ <=> 3-Hydroxypimeloyl-[acp] methyl ester + NADP+ (R10120, EC 1.1.1.100). Catalysed by 3-oxoacyl-[acyl-carrier protein] reductase: G4H71_06315, G4H71_07285, G4H71_11990, fabG, G4H71_12860, G4H71_14960, G4H71_16125.
- 2-Polyprenyl-6-hydroxyphenol => 2-Polyprenyl-6-methoxyphenol. 2-Polyprenyl-6-hydroxyphenol + S-Adenosyl-L-methionine <=> 2-Polyprenyl-6-methoxyphenol + S-Adenosyl-L-homocysteine (R08769, EC 2.1.1.222). Catalysed by 2-polyprenyl-6-hydroxyphenyl methylase / 3-demethylubiquinone-9 3-methyltransferase: ubiG (G4H71_12450).
- 2-Methoxy-6-all-trans-polyprenyl-1,4-benzoquinol => 5-Methoxy-2-methyl-3-(all-trans-polyprenyl)benzene-1,4-diol. S-Adenosyl-L-methionine + 2-Methoxy-6-all-trans-polyprenyl-1,4-benzoquinol <=> S-Adenosyl-L-homocysteine + 5-Methoxy-2-methyl-3-(all-trans-polyprenyl)benzene-1,4-diol (R09737, EC 2.1.1.201). Catalysed by demethylmenaquinone methyltransferase / 2-methoxy-6-polyprenyl-1,4-benzoquinol methylase: G4H71_15925.
- 3-Demethylubiquinol => Ubiquinol. S-Adenosyl-L-methionine + 3-Demethylubiquinol <=> S-Adenosyl-L-homocysteine + Ubiquinol (R12657, EC 2.1.1.64). Catalysed by 2-polyprenyl-6-hydroxyphenyl methylase / 3-demethylubiquinone-9 3-methyltransferase: ubiG.
- D-Fructose 6-phosphate => D-Mannose 6-phosphate. D-Mannose 6-phosphate <=> D-Fructose 6-phosphate (R00772, EC 5.3.1.8). Catalysed by mannose-6-phosphate isomerase: manA (G4H71_17795).
- D-Mannose 1-phosphate => GDP-mannose. GTP + D-Mannose 1-phosphate <=> Diphosphate + GDP-mannose (R00885, EC 2.7.7.13). Catalysed by mannose-1-phosphate guanylyltransferase: G4H71_17730.
- D-Glucose 1-phosphate => UDP-glucose. UTP + D-Glucose 1-phosphate <=> Diphosphate + UDP-glucose (R00289, EC 2.7.7.9). Catalysed by UTP--glucose-1-phosphate uridylyltransferase: G4H71_05170.
- UDP-glucose => UDP-glucuronate. UDP-glucose + H2O + 2 NAD+ <=> UDP-glucuronate + 2 NADH + 2 H+ (R00286, EC 1.1.1.22). Catalysed by UDPglucose 6-dehydrogenase: G4H71_13515.
- L-Gulonate => L-Gulono-1,4-lactone. L-Gulono-1,4-lactone + H2O <=> L-Gulonate (R02933, EC 3.1.1.17). Catalysed by gluconolactonase: G4H71_03945.
- 2-Oxo-3-hydroxy-4-phosphobutanoate <=> O-Phospho-4-hydroxy-L-threonine. O-Phospho-4-hydroxy-L-threonine + 2-Oxoglutarate <=> 2-Oxo-3-hydroxy-4-phosphobutanoate + L-Glutamate (R05085, EC 2.6.1.52). Catalysed by phosphoserine aminotransferase: G4H71_05960.
- Pyridoxine phosphate => Pyridoxal phosphate. Pyridoxine phosphate + Oxygen <=> Hydrogen peroxide + Pyridoxal phosphate (R00278, EC 1.4.3.5). Catalysed by pyridoxamine 5'-phosphate oxidase: G4H71_04850, pdxH (G4H71_05950).
- (2S)-2-Phospholactate => (2S)-Lactyl-2-diphospho-5'-guanosine. (2S)-2-Phospholactate + GTP <=> (2S)-Lactyl-2-diphospho-5'-guanosine + Diphosphate (R09397, EC 2.7.7.68). Catalysed by 2-phospho-L-lactate/phosphoenolpyruvate guanylyltransferase: cofC (G4H71_18840).
- (2S)-Lactyl-2-diphospho-5'-guanosine + 7,8-Didemethyl-8-hydroxy-5-deazariboflavin => Coenzyme F420-0. 7,8-Didemethyl-8-hydroxy-5-deazariboflavin + (2S)-Lactyl-2-diphospho-5'-guanosine <=> Coenzyme F420-0 + GMP (R09398, EC 2.7.8.28). Catalysed by LPPG:FO 2-phospho-L-lactate transferase: G4H71_17765.
- (2R)-O-Phospho-3-sulfolactate => (2R)-3-Sulfolactate. (2R)-O-Phospho-3-sulfolactate + H2O <=> (2R)-3-Sulfolactate + Orthophosphate (R05789, EC 3.1.3.71). Catalysed by 2-phosphosulfolactate phosphatase: G4H71_00365.
- 3-Aminopropanal => beta-Alanine. 3-Aminopropanal + NAD+ + H2O <=> beta-Alanine + NADH + H+ (R00904, EC 1.2.1.3). Catalysed by aldehyde dehydrogenase (NAD+): G4H71_12775.
- 8-Amino-7-(carboxyamino)nonanoate => Dethiobiotin. 8-Amino-7-(carboxyamino)nonanoate + ATP <=> Dethiobiotin + ADP + Orthophosphate (R12934, EC 6.3.3.3). Catalysed by dethiobiotin synthetase: bioD.
- L-Glutamate => gamma-L-Glutamyl-L-cysteine. ATP + L-Glutamate + L-Cysteine <=> ADP + Orthophosphate + gamma-L-Glutamyl-L-cysteine (R00894, EC 6.3.2.2). Catalysed by glutamate---cysteine ligase: egtA (G4H71_04790).
- D-Ribose 5-phosphate + D-Glyceraldehyde 3-phosphate + L-Glutamine => Pyridoxal phosphate. D-Ribose 5-phosphate + D-Glyceraldehyde 3-phosphate + L-Glutamine <=> Pyridoxal phosphate + L-Glutamate + 3 H2O + Orthophosphate (R10089, EC 4.3.3.6). Catalysed by pyridoxal 5'-phosphate synthase pdxS subunit: pdxS (G4H71_20615); pyridoxal 5'-phosphate synthase pdxT subunit: pdxT (G4H71_20640).
- Chorismate => 4-Amino-4-deoxychorismate. Chorismate + L-Glutamine <=> 4-Amino-4-deoxychorismate + L-Glutamate (R01716, EC 2.6.1.85). Catalysed by para-aminobenzoate synthetase component II: G4H71_09850; para-aminobenzoate synthetase: pabB (G4H71_16470).
- 4-Amino-4-deoxychorismate => 4-Aminobenzoate. 4-Amino-4-deoxychorismate <=> 4-Aminobenzoate + Pyruvate (R05553, EC 4.1.3.38). Catalysed by 4-amino-4-deoxychorismate lyase: G4H71_06515.
- Phylloquinone => Phylloquinol. Phylloquinone + NADH + H+ <=> Phylloquinol + NAD+ (R03816, EC 1.6.5.2). Catalysed by NAD(P)H dehydrogenase (quinone): G4H71_06580; NAD(P)H dehydrogenase (quinone): G4H71_11705; NAD(P)H dehydrogenase (quinone): G4H71_09510.
- Heme => Heme O. Heme + H2O + trans,trans-Farnesyl diphosphate <=> Heme O + Diphosphate (R07411, EC 2.5.1.141). Catalysed by heme o synthase: G4H71_21075.
- Heme O => Heme A. Heme O + H2O + 2 Acceptor <=> Heme A + 2 Reduced acceptor (R07412, EC 1.17.99.9). Catalysed by heme a synthase: G4H71_21090.
- GTP => 7,8-Dihydroneopterin 3'-triphosphate. GTP + H2O <=> 7,8-Dihydroneopterin 3'-triphosphate + Formate (R00424, EC 3.5.4.16). Catalysed by GTP cyclohydrolase IA: folE.
- 4-Methyl-5-(2-phosphooxyethyl)thiazole + 4-Amino-5-hydroxymethyl-2-methylpyrimidine diphosphate => Thiamin monophosphate. 4-Amino-5-hydroxymethyl-2-methylpyrimidine diphosphate + 4-Methyl-5-(2-phosphooxyethyl)thiazole <=> Diphosphate + Thiamin monophosphate (R03223, EC 2.5.1.3). Catalysed by thiamine-phosphate pyrophosphorylase: G4H71_14650.
- Menaquinone => Menaquinol. Menaquinone + H+ + NADH <=> Menaquinol + NAD+ (R02964, EC 1.6.5.2). Catalysed by NAD(P)H dehydrogenase (quinone): G4H71_06580; NAD(P)H dehydrogenase (quinone): G4H71_11705; NAD(P)H dehydrogenase (quinone): G4H71_09510.
- NAD+ => NADP+. ATP + NAD+ <=> ADP + NADP+ (R00104, EC 2.7.1.23). Catalysed by NAD+ kinase: G4H71_22290.
- Dihydrofolate <=> Folate. Dihydrofolate + NAD+ <=> Folate + NADH + H+ (R02235, EC 1.5.1.3). Catalysed by dihydrofolate reductase: G4H71_05550.
- Folate => Tetrahydrofolate. Tetrahydrofolate + 2 NAD+ <=> Folate + 2 NADH + 2 H+ (R00937, EC 1.5.1.3). Catalysed by dihydrofolate reductase: G4H71_05550.
- Tetrahydrofolate <=> THF-L-glutamate. ATP + Tetrahydrofolate + L-Glutamate <=> ADP + Orthophosphate + THF-L-glutamate (R00942, EC 6.3.2.17). Catalysed by dihydrofolate synthase / folylpolyglutamate synthase: G4H71_01870.
- Folate => Tetrahydrofolate. Tetrahydrofolate + 2 NADP+ <=> Folate + 2 NADPH + 2 H+ (R00940, EC 1.5.1.3). Catalysed by dihydrofolate reductase: G4H71_05550.
- Dihydrofolate <=> Folate. Dihydrofolate + NADP+ <=> Folate + NADPH + H+ (R02236, EC 1.5.1.3). Catalysed by dihydrofolate reductase: G4H71_05550.
- Thiamine => 5-(2-Hydroxyethyl)-4-methylthiazole + 4-Amino-5-hydroxymethyl-2-methylpyrimidine. Thiamine + H2O <=> 4-Amino-5-hydroxymethyl-2-methylpyrimidine + 5-(2-Hydroxyethyl)-4-methylthiazole + H+ (R02133, EC 3.5.99.2). Catalysed by thiaminase (transcriptional activator TenA): G4H71_02780.
- 4-Amino-5-hydroxymethyl-2-methylpyrimidine => 4-Amino-2-methyl-5-(phosphooxymethyl)pyrimidine. ATP + 4-Amino-5-hydroxymethyl-2-methylpyrimidine <=> ADP + 4-Amino-2-methyl-5-(phosphooxymethyl)pyrimidine (R03471, EC 2.7.1.49). Catalysed by hydroxymethylpyrimidine/phosphomethylpyrimidine kinase: thiD.
- Enzyme N6-(dihydrolipoyl)lysine <=> Enzyme N6-(lipoyl)lysine. Enzyme N6-(dihydrolipoyl)lysine + NAD+ <=> Enzyme N6-(lipoyl)lysine + NADH + H+ (R07618, EC 1.8.1.4). Catalysed by dihydrolipoyl dehydrogenase: lpdA (G4H71_14930).
- L-Methionine => S-Adenosyl-L-methionine. Orthophosphate + Diphosphate + S-Adenosyl-L-methionine <=> ATP + L-Methionine + H2O (R00177, EC 2.5.1.6). Catalysed by S-adenosylmethionine synthetase: G4H71_20930.
- Nicotinamide => Nicotinate. Nicotinamide + H2O <=> Nicotinate + Ammonia (R01268, EC 3.5.1.19). Catalysed by nicotinamidase/pyrazinamidase: G4H71_02360.
- Nicotinate => Nicotinate D-ribonucleotide. Nicotinate D-ribonucleotide + Diphosphate + ADP + Orthophosphate <=> Nicotinate + 5-Phospho-alpha-D-ribose 1-diphosphate + ATP + H2O + H+ (R01724, EC 6.3.4.21). Catalysed by nicotinate phosphoribosyltransferase: G4H71_02355.
- Cob(I)alamin => Cobamide coenzyme. ATP + Cob(I)alamin <=> Triphosphate + Cobamide coenzyme (R01492, EC 2.5.1.17). Catalysed by cob(I)alamin adenosyltransferase: G4H71_02470; cob(I)alamin adenosyltransferase: cobO.
- L-Cysteine => [Enzyme]-S-sulfanylcysteine. [Enzyme]-cysteine + L-Cysteine <=> [Enzyme]-S-sulfanylcysteine + L-Alanine (R07460, EC 2.8.1.7). Catalysed by cysteine desulfurase: G4H71_18660.
- Reduced FMN => Dimethylbenzimidazole. Reduced FMN + Oxygen <=> Dimethylbenzimidazole + D-Erythrose 4-phosphate + H2O (R09083, EC 1.13.11.79). Catalysed by 5,6-dimethylbenzimidazole synthase: bluB (G4H71_18425).
- 7,8-Dihydrobiopterin => Tetrahydrobiopterin. Tetrahydrobiopterin + NADP+ <=> 7,8-Dihydrobiopterin + NADPH + H+ (R11765, EC 1.5.1.3). Catalysed by dihydrofolate reductase: G4H71_05550.
- THF-polyglutamate <=> THF-polyglutamate. ATP + THF-polyglutamate(n) + L-Glutamate <=> ADP + Orthophosphate + THF-polyglutamate(n+1) (R04241, EC 6.3.2.17). Catalysed by dihydrofolate synthase / folylpolyglutamate synthase: G4H71_01870.

Modules complete in this genome
- Tetrahydrofolate biosynthesis, GTP => THF (M00126)
- Adenine ribonucleotide biosynthesis, IMP => ADP,ATP (M00049)
- Pyrimidine ribonucleotide biosynthesis, UMP => UDP/UTP,CDP/CTP (M00052)
- NAD biosynthesis, aspartate => quinolinate => NAD (M00115)
- Coenzyme A biosynthesis, pantothenate => CoA (M00120)
- Cobalamin biosynthesis, cobyrinate a,c-diamide => cobalamin (M00122)
- Biotin biosynthesis, pimeloyl-ACP/CoA => biotin (M00123)
- Siroheme biosynthesis, glutamyl-tRNA => siroheme (M00846)
- Lipoic acid biosynthesis, plants and bacteria, octanoyl-ACP => dihydrolipoyl-E2/H (M00881)
- Heme biosynthesis, bacteria, glutamyl-tRNA => coproporphyrin III => heme (M00926)
- Pyridoxal phosphate biosynthesis, R5P + glyceraldehyde-3P + glutamine => pyridoxal-P (M00916)
